Organism: Escherichia coli K-12
Category: Metabolite Pathway / Metabolic
Propagated by homology from SMP0653510

Summary
The metabolism of 1-Acyl-sn-glycero-3-phosphoethanolamine compounds represents a tightly coordinated sequence of biosynthetic and degradative processes that connect lipid metabolism with central carbon pathways such as glycolysis. The pathway typically begins with the formation of glycerol 3-phosphate, generated through the NADPH-dependent reduction of dihydroxyacetone phosphate (DHAP) by glycerol-3-phosphate dehydrogenase, linking the lipid pathway to glycolytic intermediates. This glycerol 3-phosphate then serves as a foundational scaffold for phospholipid biosynthesis. In the first acylation step, glycerol-3-phosphate acyltransferase transfers an acyl group from a corresponding acyl-CoA (such as lauroyl-, myristoyl-, or palmitoyl-CoA) to the sn-1 position, producing a lysophosphatidic acid (LysoPA) species. A second acyl chain, typically unsaturated, is added at the sn-2 position by 1-acylglycerol-3-phosphate O-acyltransferase, forming a fully acylated phosphatidic acid (PA). This PA is then activated by CDP-diglyceride synthetase using cytidine triphosphate (CTP) to yield CDP-diacylglycerol (CDP-DG), a key intermediate in the biosynthesis of phospholipids. Through the action of phosphatidylserine synthase, L-serine is incorporated to form phosphatidylserine (PS), which is subsequently decarboxylated by phosphatidylserine decarboxylase to produce phosphatidylethanolamine (PE). This PE can then undergo N-acylation of its ethanolamine headgroup, catalyzed by phospholipase A1, which transfers an additional acyl group (often saturated) from an acyl-CoA to form 1-Acyl-sn-glycero-3-phosphoethanolamine (N-acyl-PE). At this point, the N-acyl-PE molecule may function as a membrane-associated signaling or structural lipid. However, it can also be routed back into central metabolism. Glycerophosphoryl diester phosphodiesterase hydrolyzes the compound to yield 1-acyl-sn-glycerol 3-phosphate, ethanolamine, and a proton. The liberated ethanolamine is further catabolized by ethanolamine ammonia-lyase, which converts it into acetaldehyde and ammonia. Acetaldehyde is then oxidized by acetaldehyde dehydrogenase in the presence of NAD⁺ and Coenzyme A to form acetyl-CoA, a core metabolic intermediate that feeds directly into the TCA cycle or glycolysis via the acetyl-CoA.

References
PMID 8041620, PMID 9278503, PMID 16738553, PMID 10074094, PMID 6251087, PMID 6997313, PMID 1557036, PMID 2995358, PMID 2002065, PMID 9205837, PMID 3042771, PMID 7610040, PMID 1851953, PMID 2829735, PMID 9098055

Pathway: 1-Acyl-sn-glycero-3-phosphoglycerol (N-C18:1) metabolism (SMP0678154)